One subsystem of nh1_transposed_filled_constrained (YahyaFarooqi/AntiGEM), a genome-scale metabolic model of Bacillus subtilis subsp. subtilis str. 168: 4 reactions and 6 genes.
The model file names no subsystems; reactions are grouped by the subsystem or pathway that their identifiers have in BiGG, VMH, KEGG or MetaCyc, so a group may be only a fragment of its pathway.

1. Phosphoribosylformylglycinamidine synthase, EC 6.3.5.3
   ATP + N2-Formyl-N1-(5-phospho-D-ribosyl)glycinamide + L-Glutamine + H2O => ADP + 2-(Formamido)-N1-(5-phospho-D-ribosyl)acetamidine + L-Glutamate + 2 H+ + Phosphate  (cytosol)
   Genes: purL and purQ and purS

2. Phosphoribosylaminoimidazole synthetase, EC 6.3.3.1
   ATP + 2-(Formamido)-N1-(5-phospho-D-ribosyl)acetamidine => ADP + 5-amino-1-(5-phospho-D-ribosyl)imidazole + H+ + Phosphate  (cytosol)
   Genes: purM

3. 3  nucleotidase  3  AMP, EC 3.1.3.6
   3 AMP + H2O <=> Adenosine + Phosphate  (cytosol)
   Genes: yfkN

4. Uridylate kinase (dUMP), EC 2.7.4.13, 2.7.4.4, 2.7.4.9
   ATP + DUMP <=> ADP + DUDP  (cytosol)
   Genes: tmk

Genes: purM, purL, purQ, purS, yfkN, tmk

Subsystem: Nucleotides and nucleic acids